Lactobacillus plantarum strain RI-139 (Tjmoutinho/Lactobacillus): Porphyrin and chlorophyll metabolism
Organism: Lactiplantibacillus plantarum
17 reactions and 4 genes.
The model file names no subsystems; reactions are grouped by the subsystem or pathway that their identifiers have in BiGG, VMH, KEGG or MetaCyc, so a group may be only a fragment of its pathway.

1. L-Glutamate:tRNA(Glu) ligase (AMP-forming) (rxn06937_c), EC 6.1.1.17, 6.1.1.24
   ATP + L-Glutamate + tRNA-Glu → PPi + AMP + H+ + L-Glutamyl-tRNA-Glu  (cytosol)
   Genes: 1590_._377_._peg_._2272

2. precorrin-8X methylmutase (rxn04052_c), EC 5.4.1.2, 5.4.99.60
   2 H+ + Cobalt-precorrin 8 ⇌ Cobyrinate  (cytosol)
   Genes: 1590_._377_._peg_._485

3. Precorrin 8X 11,12-methylmutase (rxn03512_c), EC 5.4.1.2, 5.4.99.61
   3 H+ + Precorrin 8 ⇌ Hydrogenobyrinate  (cytosol)
   Genes: 1590_._377_._peg_._485

4. protoheme ferro-lyase (protoporphyrin-forming) (rxn00224_c), EC 4.99.1.1
   Protoporphyrin + Fe2+ ⇌ Heme + 2 H+  (cytosol)
   Genes: 1590_._377_._peg_._1065

5. Protoporphyrinogen-IX:oxygen oxidoreductase (rxn02304_c), EC 1.3.3.4
   6 H2O + 2 Protoporphyrin → 3 O2 + 2 ProtoporphyrinogenIX  (cytosol)

6. Coproporphyrinogen:oxygen oxidoreductase(decarboxylating) (rxn02303_c), EC 1.3.3.3
   2 H2O + 2 CO2 + ProtoporphyrinogenIX → O2 + 2 H+ + CoproporphyrinogenIII  (cytosol)

7. Uroporphyrinogen-III carboxy-lyase (rxn02288_c), EC 4.1.1.37
   4 CO2 + CoproporphyrinogenIII → 4 H+ + UroporphyrinogenIII  (cytosol)

8. S-Adenosyl-L-methionine:uroporphyrin-III C-methyltransferase (rxn02287_c), EC 2.1.1.107
   2 S-Adenosyl-L-methionine + UroporphyrinogenIII → 2 S-Adenosyl-homocysteine + H+ + Precorrin 2  (cytosol)

9. S-Adenosyl-L-methionine:uroporphyrin-III C-methyltransferase (rxn02774_c), EC 1.3.1.76
   NAD + Precorrin 2 → NADH + 2 H+ + Sirohydrochlorin  (cytosol)

10. S-Adenosyl-L-methionine:uroporphyrin-III C-methyltransferase (rxn02056_c), EC 4.99.1.4
   Sirohydrochlorin + Fe2+ → 2 H+ + Siroheme  (cytosol)

11. Nicotinate-nucleotide:dimethylbenzimidazole phospho-D-ribosyltransferase (rxn02897_c), EC 2.4.2.21
   Nicotinate ribonucleotide + Dimethylbenzimidazole → H+ + Niacin + alpha-Ribazole 5'-phosphate  (cytosol)

12. alpha-ribazole 5-phosphate phosphatase (rxn03150_c), EC 3.1.3.73
   H2O + alpha-Ribazole 5'-phosphate → Phosphate + alpha-Ribazole  (cytosol)

13. Adenosylcobalamin 5'-phosphate synthase (rxn03538_c), EC 2.7.8.26
   alpha-Ribazole + Adenosylcobinamide-GDP → H+ + GMP + Calomide  (cytosol)

14. ATP:cobinamide Cobeta-adenosyltransferase (rxn05029_c), EC 2.5.1.17
   ATP + H+ + Cobinamide → Triphosphate + Adenosyl cobinamide  (cytosol)

15. Adenosyl cobinamide kinase (rxn03536_c), EC 2.7.1.156
   ATP + Adenosyl cobinamide ⇌ ADP + H+ + Adenosyl cobinamide phosphate  (cytosol)
   Genes: 1590_._377_._peg_._789

16. rxn04413 (rxn04413_c), EC 2.7.1.156
   GTP + Adenosyl cobinamide ⇌ GDP + H+ + Adenosyl cobinamide phosphate  (cytosol)
   Genes: 1590_._377_._peg_._789

17. Adenosyl cobinamide phosphate guanyltransferase (rxn03537_c), EC 2.7.7.62
   GTP + Adenosyl cobinamide phosphate → PPi + H+ + Adenosylcobinamide-GDP  (cytosol)